Penicillin and cephalosporin biosynthesis in Pseudomonas putida (strain KT2440)
Subsystem of Path2Models BMID000000141875, a genome-scale metabolic model of Pseudomonas putida (strain KT2440). It holds 2 reactions and 4 genes.
The model assigns no subsystems; reactions are grouped by the KEGG pathway of their KEGG reaction, so a group may be only a fragment of its pathway. Arrows are two-way because the pipeline did not curate directions.

1. Penicillin amidohydrolase (MNXR56509_i), EC 3.5.1.11
   H2O + penicillin ⇌ 6-aminopenicillanic acid zwitterion + fatty acid anion  (intracellular)
   Genes: PP_5164 or MetaCyc_GIXO_2977_MONOMER or MetaCyc_GIXO_5260_MONOMER

2. Penicillin hydrolase (MNXR60099_i), EC 3.5.2.6
   H2O + penicillin ⇌ penicilloic acid  (intracellular)
   Genes: PP_2876